Cardiolipin Biosynthesis CL(10:0/12:0/a-17:0/23:0) (SMP0598566)

Organism: Rattus norvegicus
Category: Metabolite Pathway / Metabolic
Propagated by homology from SMP0176732

Description:
Cardiolipin (CL) is an important component of the inner mitochondrial membrane where it constitutes about 20% of the total lipid composition. It is essential for the optimal function of numerous enzymes that are involved in mitochondrial energy metabolism (Wikipedia). Cardiolipin biosynthesis occurs mainly in the mitochondria, but there also exists an alternative synthesis route for CDP-diacylglycerol that takes place in the endoplasmic reticulum. This second route may supplement this pathway. All membrane-localized enzymes are coloured dark green in the image. First, dihydroxyacetone phosphate (or glycerone phosphate) from glycolysis is used by the cytosolic enzyme glycerol-3-phosphate dehydrogenase [NAD(+)] to synthesize sn-glycerol 3-phosphate. Second, the mitochondrial outer membrane enzyme glycerol-3-phosphate acyltransferase esterifies an acyl-group to the sn-1 position of sn-glycerol 3-phosphate to form 1-acyl-sn-glycerol 3-phosphate (lysophosphatidic acid or LPA). Third, the enzyme 1-acyl-sn-glycerol-3-phosphate acyltransferase converts LPA into phosphatidic acid (PA or 1,2-diacyl-sn-glycerol 3-phosphate) by esterifying an acyl-group to the sn-2 position of the glycerol backbone. PA is then transferred to the inner mitochondrial membrane to continue cardiolipin synthesis. Fourth, magnesium-dependent phosphatidate cytidylyltransferase catalyzes the conversion of PA into CDP-diacylglycerol. Fifth, CDP-diacylglycerol--glycerol-3-phosphate 3-phosphatidyltransferase synthesizes phosphatidylglycerophosphate (PGP). Sixth, phosphatidylglycerophosphatase and protein-tyrosine phosphatase dephosphorylates PGP to form phosphatidylglycerol (PG). Last, cardiolipin synthase catalyzes the synthesis of cardiolipin by transferring a phosphatidyl group from a second CDP-diacylglycerol to PG. It requires a divalent metal cation cofactor.

References:
PMID 15057822, PMID 22673903, PMID 15489334, PMID 15632090